TBepi4208Balanced (celawson87/reverseEcology): Fermentations: Lactate|Lactate utilization|Respiratory dehydrogenases 1|Fermentations: Mixed acid
Organism: an organism or community that the file does not name
4 reactions and 2 genes.

- NAD + L-Lactate <-> H+ + NADH + Pyruvate in the cytoplasm. (S)-Lactate:NAD+ oxidoreductase (EC 1.1.1.27), encoded by kb|g.236069.CDS.29 or kb|g.236069.CDS.663.
- L-Lactate + 2 Cytochrome c3+ <-> 2 H+ + 2 Cytochrome c2+ + Pyruvate in the cytoplasm. (S)-Lactate:ferricytochrome-c 2-oxidoreductase (EC 1.1.2.3), encoded by kb|g.236069.CDS.29 or kb|g.236069.CDS.663.
- Ubiquinone-8 + L-Lactate -> Ubiquinol-8 + Pyruvate in the cytoplasm. L-Lactate dehydrogenase (ubiquinone) (EC 1.1.2.3), encoded by kb|g.236069.CDS.29 or kb|g.236069.CDS.663.
- Menaquinone 8 + L-Lactate -> Menaquinol 8 + Pyruvate in the cytoplasm. L-Lactate dehydrogenase (menaquinone) (EC 1.1.2.3), encoded by kb|g.236069.CDS.29 or kb|g.236069.CDS.663.